# Cardiolipin Biosynthesis CL(8:0/21:0/21:0/i-24:0) (SMP0338752)

Organism: Mus musculus
Category: Metabolite Pathway / Metabolic

## Reactions among these elements
1. Dihydroxyacetone phosphate + NADH => Glycerol 3-phosphate + NAD; catalyst: Glycerol-3-phosphate dehydrogenase [NAD(+)], cytoplasmic (Gpd1)
2. Octanoyl-CoA + Glycerol 3-phosphate => Coenzyme A + LysoPA(8:0/0:0); catalyst: Glycerol-3-phosphate acyltransferase (Gpam)

## Proteins
Glycerol-3-phosphate dehydrogenase [NAD(+)], cytoplasmic (Gpd1, P13707); Glycerol-3-phosphate dehydrogenase [NAD(+)], cytoplasmic (Gpd1, Q5DTS5); 1-Acyl-sn-glycerol-3-phosphate acyltransferase epsilon (Agpat5, Q9D1E8); 1-acyl-sn-glycerol-3-phosphate acyltransferase epsilon (Agpat5, Q8CGN6); Phosphatidate cytidylyltransferase 2 (Cds2, Q99L43); Phosphatidate cytidylyltransferase 2 (Cds2, Q6NSU1); CDP-diacylglycerol--glycerol-3-phosphate 3-phosphatidyltransferase, mitochondrial (Pgs1, Q8BHF7); CDP-diacylglycerol--glycerol-3-phosphate 3-phosphatidyltransferase, mitochondrial (Pgs1, Q8R4R7); Phosphatidylglycerophosphatase and protein-tyrosine phosphatase 1 (Ptpmt1, Q66GT5); Phosphatidylglycerophosphatase and protein-tyrosine phosphatase 1 (Ptpmt1, Q9D622); Glycerol-3-phosphate acyltransferase; Cardiolipin synthase

## Genes in the diagram
Gpam, Crls1

## Metabolites
Coenzyme A; Cytidine monophosphate; Cytidine triphosphate; Dihydroxyacetone phosphate; Glycerol 3-phosphate; Heneicosanoyl-CoA; Hydrogen Ion; LysoPA(8:0/0:0); NAD; NADH; Octanoyl-CoA; PA(8:0/21:0); PG(16:0/16:0); Phosphate; Pyrophosphate; Water

## Summary
Cardiolipin (CL) is an important component of the inner mitochondrial membrane where it constitutes about 20% of the total lipid composition. It is essential for the optimal function of numerous enzymes that are involved in mitochondrial energy metabolism (Wikipedia). Cardiolipin biosynthesis occurs mainly in the mitochondria, but there also exists an alternative synthesis route for CDP-diacylglycerol that takes place in the endoplasmic reticulum. This second route may supplement this pathway. All membrane-localized enzymes are coloured dark green in the image. First, dihydroxyacetone phosphate (or glycerone phosphate) from glycolysis is used by the cytosolic enzyme glycerol-3-phosphate dehydrogenase [NAD(+)] to synthesize sn-glycerol 3-phosphate. Second, the mitochondrial outer membrane enzyme glycerol-3-phosphate acyltransferase esterifies an acyl-group to the sn-1 position of sn-glycerol 3-phosphate to form 1-acyl-sn-glycerol 3-phosphate (lysophosphatidic acid or LPA). Third, the enzyme 1-acyl-sn-glycerol-3-phosphate acyltransferase converts LPA into phosphatidic acid (PA or 1,2-diacyl-sn-glycerol 3-phosphate) by esterifying an acyl-group to the sn-2 position of the glycerol backbone. PA is then transferred to the inner mitochondrial membrane to continue cardiolipin synthesis. Fourth, magnesium-dependent phosphatidate cytidylyltransferase catalyzes the conversion of PA into CDP-diacylglycerol. Fifth, CDP-diacylglycerol--glycerol-3-phosphate 3-phosphatidyltransferase synthesizes phosphatidylglycerophosphate (PGP). Sixth, phosphatidylglycerophosphatase and protein-tyrosine phosphatase dephosphorylates PGP to form phosphatidylglycerol (PG). Last, cardiolipin synthase catalyzes the synthesis of cardiolipin by transferring a phosphatidyl group from a second CDP-diacylglycerol to PG. It requires a divalent metal cation cofactor.

## References
PMID 3027100, PMID 3755721, PMID 3015943, PMID 1721057, PMID 16682971, PMID 16141072